AGORA2 Escherichia coli 2866450: Fatty acid synthesis
Organism: Escherichia coli 2866450
132 reactions and 14 genes.

1. 2-methylpropionyl-ACPmalonyl-[acyl-carrier-protein] C-acyltransferase (decarboxylating) (3OAS2M3), EC 2.3.1.41
   2-methylpropionyl-ACP,isobutyryl-ACP + H+ + Malonyl-[acyl-carrier protein] -> 4-methyl-3-oxo-pentanoyl-ACP + acyl carrier protein + CO2  (cytosol)
   Genes: EC2866450_RS06915 and EC2866450_RS06935
   MetaNetX MNXR47568

2. 4-methyl-3-oxo-pentanoyl-ACPNADP+ oxidoreductase (3OAR4M5), EC 1.1.1.100
   4-methyl-3-oxo-pentanoyl-ACP + H+ + NADPH <-> 4-methyl-3-hydroxy-pentanoyl-ACP + NADP+  (cytosol)
   Genes: EC2866450_RS24840 or EC2866450_RS06925
   MetaNetX MNXR27684

3. 3-methylbutanoyl-ACPmalonyl-[acyl-carrier-protein] C-acyltransferase (decarboxylating) (3OAS3M4), EC 2.3.1.41
   3-methylbutanoyl-ACP,isovaleryl-ACP + H+ + Malonyl-[acyl-carrier protein] -> 5-methyl-3-oxo-hexanoyl-ACP + acyl carrier protein + CO2  (cytosol)
   Genes: EC2866450_RS06915 and EC2866450_RS06935
   MetaNetX MNXR47561

4. 5-methyl-3-oxo-hexanoyl-ACPNADP+ oxidoreductase (3OAR5M6), EC 1.1.1.100
   5-methyl-3-oxo-hexanoyl-ACP + H+ + NADPH <-> 5-methyl-3-hydroxy-hexanoyl-ACP + NADP+  (cytosol)
   Genes: EC2866450_RS06925 or EC2866450_RS24840
   MetaNetX MNXR27659

5. 5-methyl-3-hydroxy-hexanoyl-ACP hydro-lyase (3HAD5M6), EC 4.2.1.59
   5-methyl-3-hydroxy-hexanoyl-ACP -> 5-methyl-trans-hex-2-enoyl-ACP + H2O  (cytosol)
   MetaNetX MNXR27660

6. 5-methyl-trans-hex-2-enoyl-ACPNAD+ oxidoreductase (A-specific) (EAR5M6x), EC 1.3.1.9
   5-methyl-trans-hex-2-enoyl-ACP + H+ + NADH -> 5-methyl-hexanoyl-ACP + NAD+  (cytosol)
   Genes: EC2866450_RS08080
   MetaNetX MNXR27713

7. 5-methyl-hexanoyl-ACPmalonyl-[acyl-carrier-protein] C-acyltransferase (decarboxylating) (3OAS5M6), EC 2.3.1.41
   5-methyl-hexanoyl-ACP + H+ + Malonyl-[acyl-carrier protein] -> 7-methyl-3-oxo-octanoyl-ACP + acyl carrier protein + CO2  (cytosol)
   Genes: EC2866450_RS06935 and EC2866450_RS06915
   MetaNetX MNXR47562

8. 7-methyl-3-oxo-octanoyl-ACPNADP+ oxidoreductase (3OAR7M8), EC 1.1.1.100
   7-methyl-3-oxo-octanoyl-ACP + H+ + NADPH <-> 7-methyl-3-hydroxy-octanoyl-ACP + NADP+  (cytosol)
   Genes: EC2866450_RS06925 or EC2866450_RS24840
   MetaNetX MNXR27663

9. 7-methyl-3-hydroxy-octanoyl-ACP hydro-lyase (3HAD7M8), EC 4.2.1.59
   7-methyl-3-hydroxy-octanoyl-ACP -> 7-methyl-trans-oct-2-enoyl-ACP + H2O  (cytosol)
   MetaNetX MNXR27664

10. 7-methyl-trans-oct-2-enoyl-ACPNAD+ oxidoreductase (A-specific) (EAR7M8x), EC 1.3.1.9
   7-methyl-trans-oct-2-enoyl-ACP + H+ + NADH -> 7-methyl-octanoyl-ACP + NAD+  (cytosol)
   Genes: EC2866450_RS08080
   MetaNetX MNXR27714

11. 7-methyl-octanoyl-ACPmalonyl-[acyl-carrier-protein] C-acyltransferase (decarboxylating) (3OAS7M8), EC 2.3.1.41
   7-methyl-octanoyl-ACP + H+ + Malonyl-[acyl-carrier protein] -> 9-methyl-3-oxo-decanoyl-ACP + acyl carrier protein + CO2  (cytosol)
   Genes: EC2866450_RS06935 and EC2866450_RS06915
   MetaNetX MNXR47563

12. 9-methyl-3-oxo-decanoyl-ACPNADP+ oxidoreductase (3OAR9M10), EC 1.1.1.100
   9-methyl-3-oxo-decanoyl-ACP + H+ + NADPH <-> 9-methyl-3-hydroxy-decanoyl-ACP + NADP+  (cytosol)
   Genes: EC2866450_RS24840 or EC2866450_RS06925
   MetaNetX MNXR27667

13. 9-methyl-3-hydroxy-decanoyl-ACP hydro-lyase (3HAD9M10), EC 4.2.1.59
   9-methyl-3-hydroxy-decanoyl-ACP -> 9-methyl-trans-dec-2-enoyl-ACP + H2O  (cytosol)
   MetaNetX MNXR27668

14. 9-methyl-trans-dec-2-enoyl-ACPNAD+ oxidoreductase (A-specific) (EAR9M10x), EC 1.3.1.9
   9-methyl-trans-dec-2-enoyl-ACP + H+ + NADH -> 9-methyl-decanoyl-ACP + NAD+  (cytosol)
   Genes: EC2866450_RS08080
   MetaNetX MNXR27715

15. 9-methyl-decanoyl-ACPmalonyl-[acyl-carrier-protein] C-acyltransferase (decarboxylating) (3OAS9M10), EC 2.3.1.41
   9-methyl-decanoyl-ACP + H+ + Malonyl-[acyl-carrier protein] -> 11-methyl-3-oxo-dodecanoyl-ACP + acyl carrier protein + CO2  (cytosol)
   Genes: EC2866450_RS06915 and EC2866450_RS06935
   MetaNetX MNXR47564

16. 11-methyl-3-oxo-dodecanoyl-ACPNADP+ oxidoreductase (3OAR11M12), EC 1.1.1.100
   11-methyl-3-oxo-dodecanoyl-ACP + H+ + NADPH <-> 11-methyl-3-hydroxy-dodecanoyl-ACP + NADP+  (cytosol)
   Genes: EC2866450_RS06925 or EC2866450_RS24840
   MetaNetX MNXR27671

17. 11-methyl-3-hydroxy-dodecanoyl-ACP hydro-lyase (3HAD11M12), EC 4.2.1.59
   11-methyl-3-hydroxy-dodecanoyl-ACP -> 11-methyl-trans-dodec-2-enoyl-ACP + H2O  (cytosol)
   MetaNetX MNXR27672

18. 11-methyl-trans-dodec-2-enoyl-ACPNAD+ oxidoreductase (A-specific) (EAR11M12x), EC 1.3.1.9
   11-methyl-trans-dodec-2-enoyl-ACP + H+ + NADH -> 11-methyl-dodecanoyl-ACP + NAD+  (cytosol)
   Genes: EC2866450_RS08080
   MetaNetX MNXR27716

19. 11-methyl-dodecanoyl-ACPmalonyl-[acyl-carrier-protein] C-acyltransferase (decarboxylating) (3OAS11M12), EC 2.3.1.41
   11-methyl-dodecanoyl-ACP + H+ + Malonyl-[acyl-carrier protein] -> 13-methyl-3-oxo-tetra-decanoyl-ACP + acyl carrier protein + CO2  (cytosol)
   Genes: EC2866450_RS06915 and EC2866450_RS06935
   MetaNetX MNXR47565

20. 13-methyl-3-oxo-tetra-decanoyl-ACPNADP+ oxidoreductase (3OAR13M14), EC 1.1.1.100
   13-methyl-3-oxo-tetra-decanoyl-ACP + H+ + NADPH <-> 13-methyl-3-hydroxy-tetra-decanoyl-ACP + NADP+  (cytosol)
   Genes: EC2866450_RS06925 or EC2866450_RS24840
   MetaNetX MNXR27675

21. 13-methyl-3-hydroxy-tetra-decanoyl-ACP hydro-lyase (3HAD13M14), EC 4.2.1.59
   13-methyl-3-hydroxy-tetra-decanoyl-ACP -> 13-methyl-trans-tetra-dec-2-enoyl-ACP + H2O  (cytosol)
   MetaNetX MNXR27676

22. 13-methyl-trans-tetra-dec-2-enoyl-ACPNAD+ oxidoreductase (A-specific) (EAR13M14x), EC 1.3.1.9
   13-methyl-trans-tetra-dec-2-enoyl-ACP + H+ + NADH -> 13-methyl-tetra-decanoyl-ACP + NAD+  (cytosol)
   Genes: EC2866450_RS08080
   MetaNetX MNXR27717

23. 13-methyl-tetra-decanoyl-ACPmalonyl-[acyl-carrier-protein] C-acyltransferase (decarboxylating) (3OAS13M14), EC 2.3.1.41
   13-methyl-tetra-decanoyl-ACP + H+ + Malonyl-[acyl-carrier protein] -> 15-methyl-3-oxo-hexa-decanoyl-ACP + acyl carrier protein + CO2  (cytosol)
   Genes: EC2866450_RS06935 and EC2866450_RS06915
   MetaNetX MNXR47566

24. 15-methyl-3-oxo-hexa-decanoyl-ACPNADP+ oxidoreductase (3OAR15M16), EC 1.1.1.100
   15-methyl-3-oxo-hexa-decanoyl-ACP + H+ + NADPH <-> 15-methyl-3-hydroxy-hexa-decanoyl-ACP + NADP+  (cytosol)
   Genes: EC2866450_RS24840 or EC2866450_RS06925
   MetaNetX MNXR27679

25. 15-methyl-3-hydroxy-hexa-decanoyl-ACP hydro-lyase (3HAD15M16), EC 4.2.1.59
   15-methyl-3-hydroxy-hexa-decanoyl-ACP -> 15-methyl-trans-hexa-dec-2-enoyl-ACP + H2O  (cytosol)
   MetaNetX MNXR27680

26. 15-methyl-trans-hexa-dec-2-enoyl-ACPNAD+ oxidoreductase (A-specific) (EAR15M16x), EC 1.3.1.9
   15-methyl-trans-hexa-dec-2-enoyl-ACP + H+ + NADH -> 15-methyl-hexa-decanoyl-ACP + NAD+  (cytosol)
   Genes: EC2866450_RS08080
   MetaNetX MNXR27718

27. 4-methyl-3-oxo-hexanoyl-ACPmalonyl-[acyl-carrier-protein] C-acyltransferase (decarboxylating) (3OAS4M3O6), EC 2.3.1.41
   2-methylbutanoyl-ACP,2-methylbutyryl-ACP + H+ + Malonyl-[acyl-carrier protein] -> 4-methyl-3-oxo-hexanoyl-ACP + acyl carrier protein + CO2  (cytosol)
   Genes: EC2866450_RS06915 and EC2866450_RS06935
   MetaNetX MNXR47554

28. 4-methyl-3-oxo-hexanoyl-ACPNADP+ oxidoreductase (3OAR4M6), EC 1.1.1.100
   4-methyl-3-oxo-hexanoyl-ACP + H+ + NADPH <-> 4-methyl-3-hydroxy-hexanoyl-ACP + NADP+  (cytosol)
   Genes: EC2866450_RS06925 or EC2866450_RS24840
   MetaNetX MNXR27634

29. 4-methyl-3-hydroxy-hexanoyl-ACP hydro-lyase (3HAD4M6), EC 4.2.1.59
   4-methyl-3-hydroxy-hexanoyl-ACP -> 4-methyl-trans-hex-2-enoyl-ACP + H2O  (cytosol)
   MetaNetX MNXR27635

30. 4-methyl-trans-hex-2-enoyl-ACPNAD+ oxidoreductase (A-specific) (EAR4M6x), EC 1.3.1.9
   4-methyl-trans-hex-2-enoyl-ACP + H+ + NADH -> 4-methyl-hexanoyl-ACP + NAD+  (cytosol)
   Genes: EC2866450_RS08080
   MetaNetX MNXR27707

31. 4-methyl-hexanoyl-ACPmalonyl-[acyl-carrier-protein] C-acyltransferase (decarboxylating) (3OAS4M6), EC 2.3.1.41
   4-methyl-hexanoyl-ACP + H+ + Malonyl-[acyl-carrier protein] -> 6-methyl-3-oxo-octanoyl-ACP + acyl carrier protein + CO2  (cytosol)
   Genes: EC2866450_RS06915 and EC2866450_RS06935
   MetaNetX MNXR47555

32. 6-methyl-3-oxo-octanoyl-ACPNADP+ oxidoreductase (3OAR6M8), EC 1.1.1.100
   6-methyl-3-oxo-octanoyl-ACP + H+ + NADPH <-> 6-methyl-3-hydroxy-octanoyl-ACP + NADP+  (cytosol)
   Genes: EC2866450_RS24840 or EC2866450_RS06925
   MetaNetX MNXR27638

33. 6-methyl-3-hydroxy-octanoyl-ACP hydro-lyase (3HAD6M8), EC 4.2.1.59
   6-methyl-3-hydroxy-octanoyl-ACP -> 6-methyl-trans-oct-2-enoyl-ACP + H2O  (cytosol)
   MetaNetX MNXR27639

34. 6-methyl-trans-oct-2-enoyl-ACPNAD+ oxidoreductase (A-specific) (EAR6M8x), EC 1.3.1.9
   6-methyl-trans-oct-2-enoyl-ACP + H+ + NADH -> 6-methyl-octanoyl-ACP + NAD+  (cytosol)
   Genes: EC2866450_RS08080
   MetaNetX MNXR27708

35. 6-methyl-octanoyl-ACPmalonyl-[acyl-carrier-protein] C-acyltransferase (decarboxylating) (3OAS6M8), EC 2.3.1.41
   6-methyl-octanoyl-ACP + H+ + Malonyl-[acyl-carrier protein] -> 8-methyl-3-oxo-decanoyl-ACP + acyl carrier protein + CO2  (cytosol)
   Genes: EC2866450_RS06935 and EC2866450_RS06915
   MetaNetX MNXR47556

36. 8-methyl-3-oxo-decanoyl-ACPNADP+ oxidoreductase (3OAR8M10), EC 1.1.1.100
   8-methyl-3-oxo-decanoyl-ACP + H+ + NADPH <-> 8-methyl-3-hydroxy-decanoyl-ACP + NADP+  (cytosol)
   Genes: EC2866450_RS06925 or EC2866450_RS24840
   MetaNetX MNXR27642

37. 8-methyl-3-hydroxy-decanoyl-ACP hydro-lyase (3HAD8M10), EC 4.2.1.59
   8-methyl-3-hydroxy-decanoyl-ACP -> 8-methyl-trans-dec-2-enoyl-ACP + H2O  (cytosol)
   MetaNetX MNXR27643

38. 8-methyl-trans-dec-2-enoyl-ACPNAD+ oxidoreductase (A-specific) (EAR8M10x), EC 1.3.1.9
   8-methyl-trans-dec-2-enoyl-ACP + H+ + NADH -> 8-methyl-decanoyl-ACP + NAD+  (cytosol)
   Genes: EC2866450_RS08080
   MetaNetX MNXR27709

39. 8-methyl-decanoyl-ACPmalonyl-[acyl-carrier-protein] C-acyltransferase (decarboxylating) (3OAS8M10), EC 2.3.1.41
   8-methyl-decanoyl-ACP + H+ + Malonyl-[acyl-carrier protein] -> 10-methyl-3-oxo-dodecanoyl-ACP + acyl carrier protein + CO2  (cytosol)
   Genes: EC2866450_RS06935 and EC2866450_RS06915
   MetaNetX MNXR47557

40. 10-methyl-3-oxo-dodecanoyl-ACPNADP+ oxidoreductase (3OAR10M12), EC 1.1.1.100
   10-methyl-3-oxo-dodecanoyl-ACP + H+ + NADPH <-> 10-methyl-3-hydroxy-dodecanoyl-ACP + NADP+  (cytosol)
   Genes: EC2866450_RS06925 or EC2866450_RS24840
   MetaNetX MNXR27646

41. 10-methyl-3-hydroxy-dodecanoyl-ACP hydro-lyase (3HAD10M12), EC 4.2.1.59
   10-methyl-3-hydroxy-dodecanoyl-ACP -> 10-methyl-trans-dodec-2-enoyl-ACP + H2O  (cytosol)
   MetaNetX MNXR27647

42. 10-methyl-trans-dodec-2-enoyl-ACPNAD+ oxidoreductase (A-specific) (EAR10M12x), EC 1.3.1.9
   10-methyl-trans-dodec-2-enoyl-ACP + H+ + NADH -> 10-methyl-dodecanoyl-ACP + NAD+  (cytosol)
   Genes: EC2866450_RS08080
   MetaNetX MNXR27710

43. 10-methyl-dodecanoyl-ACPmalonyl-[acyl-carrier-protein] C-acyltransferase (decarboxylating) (3OAS10M12), EC 2.3.1.41
   10-methyl-dodecanoyl-ACP + H+ + Malonyl-[acyl-carrier protein] -> 12-methyl-3-oxo-tetra-decanoyl-ACP + acyl carrier protein + CO2  (cytosol)
   Genes: EC2866450_RS06935 and EC2866450_RS06915
   MetaNetX MNXR47558

44. 12-methyl-3-oxo-tetra-decanoyl-ACPNADP+ oxidoreductase (3OAR12M14), EC 1.1.1.100
   12-methyl-3-oxo-tetra-decanoyl-ACP + H+ + NADPH <-> 12-methyl-3-hydroxy-tetra-decanoyl-ACP + NADP+  (cytosol)
   Genes: EC2866450_RS06925 or EC2866450_RS24840
   MetaNetX MNXR27650

45. 12-methyl-3-hydroxy-tetra-decanoyl-ACP hydro-lyase (3HAD12M14), EC 4.2.1.59
   12-methyl-3-hydroxy-tetra-decanoyl-ACP -> 12-methyl-trans-tetra-dec-2-enoyl-ACP + H2O  (cytosol)
   MetaNetX MNXR27651

46. 12-methyl-trans-tetra-dec-2-enoyl-ACPNAD+ oxidoreductase (A-specific) (EAR12M14x), EC 1.3.1.9
   12-methyl-trans-tetra-dec-2-enoyl-ACP + H+ + NADH -> 12-methyl-tetra-decanoyl-ACP + NAD+  (cytosol)
   Genes: EC2866450_RS08080
   MetaNetX MNXR27711

47. 12-methyl-tetra-decanoyl-ACPmalonyl-[acyl-carrier-protein] C-acyltransferase (decarboxylating) (3OAS12M14), EC 2.3.1.41
   12-methyl-tetra-decanoyl-ACP + H+ + Malonyl-[acyl-carrier protein] -> 14-methyl-3-oxo-hexa-decanoyl-ACP + acyl carrier protein + CO2  (cytosol)
   Genes: EC2866450_RS06935 and EC2866450_RS06915
   MetaNetX MNXR47559

48. 14-methyl-3-oxo-hexa-decanoyl-ACPNADP+ oxidoreductase (3OAR14M16), EC 1.1.1.100
   14-methyl-3-oxo-hexa-decanoyl-ACP + H+ + NADPH <-> 14-methyl-3-hydroxy-hexa-decanoyl-ACP + NADP+  (cytosol)
   Genes: EC2866450_RS06925 or EC2866450_RS24840
   MetaNetX MNXR27654

49. 14-methyl-3-hydroxy-hexa-decanoyl-ACP hydro-lyase (3HAD14M16), EC 4.2.1.59
   14-methyl-3-hydroxy-hexa-decanoyl-ACP -> 14-methyl-trans-hexa-dec-2-enoyl-ACP + H2O  (cytosol)
   MetaNetX MNXR27655

50. 14-methyl-trans-hexa-dec-2-enoyl-ACPNAD+ oxidoreductase (A-specific) (EAR14M16x), EC 1.3.1.9
   14-methyl-trans-hexa-dec-2-enoyl-ACP + H+ + NADH -> 14-methyl-hexa-decanoyl-ACP + NAD+  (cytosol)
   Genes: EC2866450_RS08080
   MetaNetX MNXR27712

51. 10-methyl-trans-undec-2-enoyl-ACPNAD+ oxidoreductase (A-specific) (EAR10M11x), EC 1.3.1.9
   10-methyl-trans-undec-2-enoyl-ACP + H+ + NADH -> 10-methyl-undecanoyl-ACP + NAD+  (cytosol)
   Genes: EC2866450_RS08080
   MetaNetX MNXR27722

52. 10-methyl-undecanoyl-ACPmalonyl-[acyl-carrier-protein] C-acyltransferase (decarboxylating) (3OAS10M11), EC 2.3.1.41
   10-methyl-undecanoyl-ACP + H+ + Malonyl-[acyl-carrier protein] -> 12-methyl-3-oxo-tridecanoyl-ACP + acyl carrier protein + CO2  (cytosol)
   Genes: EC2866450_RS06935 and EC2866450_RS06915
   MetaNetX MNXR47572

53. 12-methyl-3-oxo-tridecanoyl-ACPNADP+ oxidoreductase (3OAR12M13), EC 1.1.1.100
   12-methyl-3-oxo-tridecanoyl-ACP + H+ + NADPH <-> 12-methyl-3-hydroxy-tridecanoyl-ACP + NADP+  (cytosol)
   Genes: EC2866450_RS24840 or EC2866450_RS06925
   MetaNetX MNXR27700

54. 12-methyl-trans-tridec-2-enoyl-ACPNAD+ oxidoreductase (A-specific) (EAR12M13x), EC 1.3.1.9
   12-methyl-trans-tridec-2-enoyl-ACP + H+ + NADH -> 12-methyl-tridecanoyl-ACP + NAD+  (cytosol)
   Genes: EC2866450_RS08080
   MetaNetX MNXR27723

55. 12-methyl-tridecanoyl-ACPmalonyl-[acyl-carrier-protein] C-acyltransferase (decarboxylating) (3OAS12M13), EC 2.3.1.41
   12-methyl-tridecanoyl-ACP + H+ + Malonyl-[acyl-carrier protein] -> 14-methyl-3-oxo-pentadecanoyl-ACP + acyl carrier protein + CO2  (cytosol)
   Genes: EC2866450_RS06915 and EC2866450_RS06935
   MetaNetX MNXR47573

56. 14-methyl-3-oxo-pentadecanoyl-ACPNADP+ oxidoreductase (3OAR14M15), EC 1.1.1.100
   14-methyl-3-oxo-pentadecanoyl-ACP + H+ + NADPH <-> 14-methyl-3-hydroxy-pentadecanoyl-ACP + NADP+  (cytosol)
   Genes: EC2866450_RS06925 or EC2866450_RS24840
   MetaNetX MNXR27704

57. 14-methyl-trans-pentadec-2-enoyl-ACPNAD+ oxidoreductase (A-specific) (EAR14M15x), EC 1.3.1.9
   14-methyl-trans-pentadec-2-enoyl-ACP + H+ + NADH -> 14-methyl-pentadecanoyl-ACP + NAD+  (cytosol)
   Genes: EC2866450_RS08080
   MetaNetX MNXR27724

58. 4-methyl-trans-pent-2-enoyl-ACPNAD+ oxidoreductase (A-specific) (EAR4M5x), EC 1.3.1.9
   4-methyl-trans-pent-2-enoyl-ACP + H+ + NADH -> 4-methyl-pentanoyl-ACP + NAD+  (cytosol)
   Genes: EC2866450_RS08080
   MetaNetX MNXR27719

59. 4-methyl-pentanoyl-ACPmalonyl-[acyl-carrier-protein] C-acyltransferase (decarboxylating) (3OAS4M5), EC 2.3.1.41
   4-methyl-pentanoyl-ACP + H+ + Malonyl-[acyl-carrier protein] -> 6-methyl-3-oxo-heptanoyl-ACP + acyl carrier protein + CO2  (cytosol)
   Genes: EC2866450_RS06935 and EC2866450_RS06915
   MetaNetX MNXR47569

60. 6-methyl-3-oxo-heptanoyl-ACPNADP+ oxidoreductase (3OAR6M7), EC 1.1.1.100
   6-methyl-3-oxo-heptanoyl-ACP + H+ + NADPH <-> 6-methyl-3-hydroxy-heptanoyl-ACP + NADP+  (cytosol)
   Genes: EC2866450_RS24840 or EC2866450_RS06925
   MetaNetX MNXR27688

61. 6-methyl-trans-hept-2-enoyl-ACPNAD+ oxidoreductase (A-specific) (EAR6M7x), EC 1.3.1.9
   6-methyl-trans-hept-2-enoyl-ACP + H+ + NADH -> 6-methyl-heptanoyl-ACP + NAD+  (cytosol)
   Genes: EC2866450_RS08080
   MetaNetX MNXR27720

62. 6-methyl-heptanoyl-ACPmalonyl-[acyl-carrier-protein] C-acyltransferase (decarboxylating) (3OAS6M7), EC 2.3.1.41
   6-methyl-heptanoyl-ACP + H+ + Malonyl-[acyl-carrier protein] -> 8-methyl-3-oxo-nonanoyl-ACP + acyl carrier protein + CO2  (cytosol)
   Genes: EC2866450_RS06935 and EC2866450_RS06915
   MetaNetX MNXR47570

63. 8-methyl-3-oxo-nonanoyl-ACPNADP+ oxidoreductase (3OAR8M9), EC 1.1.1.100
   8-methyl-3-oxo-nonanoyl-ACP + H+ + NADPH <-> 8-methyl-3-hydroxy-nonanoyl-ACP + NADP+  (cytosol)
   Genes: EC2866450_RS24840 or EC2866450_RS06925
   MetaNetX MNXR27692

64. 8-methyl-trans-non-2-enoyl-ACPNAD+ oxidoreductase (A-specific) (EAR8M9x), EC 1.3.1.9
   8-methyl-trans-non-2-enoyl-ACP + H+ + NADH -> 8-methyl-nonanoyl-ACP + NAD+  (cytosol)
   Genes: EC2866450_RS08080
   MetaNetX MNXR27721

65. 8-methyl-nonanoyl-ACPmalonyl-[acyl-carrier-protein] C-acyltransferase (decarboxylating) (3OAS8M9), EC 2.3.1.41
   8-methyl-nonanoyl-ACP + H+ + Malonyl-[acyl-carrier protein] -> 10-methyl-3-oxo-undecanoyl-ACP + acyl carrier protein + CO2  (cytosol)
   Genes: EC2866450_RS06915 and EC2866450_RS06935
   MetaNetX MNXR47571

66. 10-methyl-3-oxo-undecanoyl-ACPNADP+ oxidoreductase (3OAR10M11), EC 1.1.1.100
   10-methyl-3-oxo-undecanoyl-ACP + H+ + NADPH <-> 10-methyl-3-hydroxy-undecanoyl-ACP + NADP+  (cytosol)
   Genes: EC2866450_RS06925 or EC2866450_RS24840
   MetaNetX MNXR27696

67. 3-hydroxyacyl-CoA dehydratase (3-hydroxyisobutyryl-CoA) (ECOAH12), EC 4.2.1.17
   2-Methylprop-2-enoyl-CoA + H2O -> (S)-3-Hydroxyisobutyryl-CoA  (cytosol)
   Genes: EC2866450_RS13825 or EC2866450_RS22775
   MetaNetX MNXR32870

68. 3-hydroxyacyl-CoA ((R)-3-hydroxybutanoyl-CoA) (ECOAH1R), EC 4.2.1.55
   (R)-3-hydroxybutanoyl-CoA(4-) <-> crotonoyl-CoA(4-) + H2O  (cytosol)
   Genes: EC2866450_RS24830
   MetaNetX MNXR154

69. 3-hydroxyacyl-CoA dehydratase (3-hydroxybutanoyl-CoA) (ECOAH1), EC 4.2.1.17
   (S)-3-hydroxybutanoyl-CoA(4-) <-> crotonoyl-CoA(4-) + H2O  (cytosol)
   Genes: EC2866450_RS22775 or EC2866450_RS13825
   MetaNetX MNXR1863

70. 2-Methylprop-2-enoyl-CoA (2-Methylbut-2-enoyl-CoA) (ECOAH9), EC 4.2.1.17
   2-methylcrotonoyl-CoA(4-) + H2O <-> (2S,3S)-3-hydroxy-2-methylbutanoyl-CoA(4-)  (cytosol)
   Genes: EC2866450_RS13825 or EC2866450_RS22775
   MetaNetX MNXR1873

71. 3-hydroxyacyl-CoA dehydrogenase (2-Methylacetoacetyl-CoA) (HACD9), EC 1.1.1.35
   (2S,3S)-3-hydroxy-2-methylbutanoyl-CoA(4-) + NAD+ <-> 2-methylacetoacetyl-CoA(4-) + H+ + NADH  (cytosol)
   Genes: ((EC2866450_RS13825 or EC2866450_RS22775) and unknown gene) or (EC2866450_RS22775 or EC2866450_RS13825)
   MetaNetX MNXR2909

72. Fatty-Acid- Coenzyme A Ligase (Tetradecanoate) (FACOAL140i), EC 6.2.1.3
   ATP + CoA + tetradecanoate (n-C14:0) -> AMP + Diphosphate + Tetradecanoyl-CoA (n-C14:0CoA)  (cytosol)
   Genes: EC2866450_RS18155 or WP_001295492.1 or EC2866450_RS10880

73. C160 Fatty Acid Activation (FACOAL160i), EC 6.2.1.3
   ATP + CoA + Hexadecanoate (n-C16:0) -> AMP + Palmitoyl-CoA (n-C16:0CoA) + Diphosphate  (cytosol)
   Genes: WP_001295492.1 or EC2866450_RS10880 or EC2866450_RS18155

74. Fatty-Acid- Coenzyme A Ligase (Hexadecenoate) (FACOAL161)
   ATP + CoA + Hexadecenoate (n-C16:1) <-> AMP + Hexadecenoyl-CoA (n-C16:1CoA) + Diphosphate  (cytosol)
   Genes: EC2866450_RS10880 or WP_001295492.1 or EC2866450_RS18155
   MetaNetX MNXR99156

75. C180 Fatty Acid Activation (FACOAL180i), EC 6.2.1.3
   ATP + CoA + octadecanoate (n-C18:0) -> AMP + Diphosphate + Stearoyl-CoA (n-C18:0CoA)  (cytosol)
   Genes: EC2866450_RS10880 or WP_001295492.1 or EC2866450_RS18155

76. C181 Fatty Acid Activation (FACOAL181i), EC 6.2.1.3
   ATP + CoA + octadecenoate (n-C18:1) -> AMP + Octadecenoyl-CoA (n-C18:1CoA) + Diphosphate  (cytosol)
   Genes: EC2866450_RS18155 or WP_001295492.1 or EC2866450_RS10880

77. fatty-acid--CoA ligase (ANTEISO15) (FACOALAI15), EC 6.2.1.3
   ATP + CoA + Fatty acid (Anteiso-C15:0) <-> fa4coa,Anteiso-C15:0 CoA Anteisopentadecanoyl-CoA + AMP + Diphosphate  (cytosol)
   Genes: WP_001295492.1 or EC2866450_RS10880 or EC2866450_RS18155
   MetaNetX MNXR27602

78. fatty-acid--CoA ligase (ANTEISO17) (FACOALAI17), EC 6.2.1.3
   ATP + CoA + Fatty acid (Anteiso-C17:0) <-> fa12coa,Anteiso-C17:0 CoA Anteisoheptadecanoyl-CoA + AMP + Diphosphate  (cytosol)
   Genes: WP_001295492.1 or EC2866450_RS10880 or EC2866450_RS18155
   MetaNetX MNXR27605

79. fatty-acid--CoA ligase (ISO14) (FACOALI14), EC 6.2.1.3
   ATP + CoA + Fatty acid (Iso-C14:0) <-> AMP + fa1coa,Iso-C14:0 CoA Isotetradecanoyl-CoA + Diphosphate  (cytosol)
   Genes: EC2866450_RS18155 or WP_001295492.1 or EC2866450_RS10880
   MetaNetX MNXR27601

80. fatty-acid--CoA ligase (ISO15) (FACOALI15), EC 6.2.1.3
   ATP + CoA + Fatty acid (Iso-C15:0) <-> AMP + fa3coa,Iso-C15:0 CoA Isopentadecanoyl-CoA + Diphosphate  (cytosol)
   Genes: EC2866450_RS18155 or EC2866450_RS10880 or WP_001295492.1
   MetaNetX MNXR27603

81. fatty-acid--CoA ligase (ISO16) (FACOALI16), EC 6.2.1.3
   ATP + CoA + Fatty acid (iso-C16:0) <-> AMP + fa6coa,Iso-C16:0 CoA Isohexadecanoyl-CoA + Diphosphate  (cytosol)
   Genes: EC2866450_RS18155 or EC2866450_RS10880 or WP_001295492.1
   MetaNetX MNXR27604

82. fatty-acid--CoA ligase (ISO17) (FACOALI17), EC 6.2.1.3
   ATP + CoA + Fatty acid (Iso-C17:0) <-> AMP + fa11coa, Iso-C17:0 CoA Isoheptadecanoyl-CoA + Diphosphate  (cytosol)
   Genes: EC2866450_RS10880 or WP_001295492.1 or EC2866450_RS18155
   MetaNetX MNXR27606

83. 3-hydroxyacyl-CoA dehydrogenase (acetoacetyl-CoA) (HACD1), EC 1.1.1.35
   Acetoacetyl-CoA + H+ + NADH <-> (S)-3-hydroxybutanoyl-CoA(4-) + NAD+  (cytosol)
   Genes: ((EC2866450_RS22775 or EC2866450_RS13825) and unknown gene) or (EC2866450_RS13825 or EC2866450_RS22775)
   MetaNetX MNXR2899

84. 3-hydroxyacyl-CoA dehydrogenase (3-oxohexanoyl-CoA) (HACD2), EC 1.1.1.35
   3-Oxohexanoyl-CoA + H+ + NADH <-> (S)-3-Hydroxyhexanoyl-CoA + NAD+  (cytosol)
   Genes: (unknown gene and (EC2866450_RS13825 or EC2866450_RS22775)) or (EC2866450_RS22775 or EC2866450_RS13825)
   MetaNetX MNXR2901

85. 3-hydroxyacyl-CoA dehydrogenase (3-oxooctanoyl-CoA) (HACD3), EC 1.1.1.35
   3-Oxooctanoyl-CoA + H+ + NADH <-> (S)-3-Hydroxyoctanoyl-CoA + NAD+  (cytosol)
   Genes: (unknown gene and (EC2866450_RS13825 or EC2866450_RS22775)) or (EC2866450_RS13825 or EC2866450_RS22775)
   MetaNetX MNXR2902

86. 3-hydroxyacyl-CoA dehydratase (3-hydroxyoctanoyl-CoA) (ECOAH3), EC 4.2.1.17
   (S)-3-Hydroxyoctanoyl-CoA <-> H2O + trans-Oct-2-enoyl-CoA  (cytosol)
   Genes: EC2866450_RS13825 or EC2866450_RS22775
   MetaNetX MNXR1867

87. 3-hydroxyacyl-CoA dehydrogenase (3-oxodecanoyl-CoA) (HACD4), EC 1.1.1.35
   3-Oxodecanoyl-CoA + H+ + NADH <-> (S)-3-Hydroxydecanoyl-CoA + NAD+  (cytosol)
   Genes: (unknown gene and (EC2866450_RS13825 or EC2866450_RS22775)) or (EC2866450_RS22775 or EC2866450_RS13825)
   MetaNetX MNXR2903

88. 3-hydroxyacyl-CoA dehydratase (3-hydroxydecanoyl-CoA) (ECOAH4), EC 4.2.1.17
   (S)-3-Hydroxydecanoyl-CoA <-> trans-Dec-2-enoyl-CoA + H2O  (cytosol)
   Genes: EC2866450_RS22775 or EC2866450_RS13825
   MetaNetX MNXR1868

89. 3-hydroxyacyl-CoA dehydrogenase (3-oxododecanoyl-CoA) (HACD5), EC 1.1.1.35
   3-Oxododecanoyl-CoA + H+ + NADH <-> (S)-3-Hydroxydodecanoyl-CoA + NAD+  (cytosol)
   Genes: ((EC2866450_RS22775 or EC2866450_RS13825) and unknown gene) or (EC2866450_RS22775 or EC2866450_RS13825)
   MetaNetX MNXR2904

90. 3-hydroxyacyl-CoA dehydratase (3-hydroxydodecanoyl-CoA) (ECOAH5), EC 4.2.1.17
   (S)-3-Hydroxydodecanoyl-CoA <-> trans-Dodec-2-enoyl-CoA + H2O  (cytosol)
   Genes: EC2866450_RS13825 or EC2866450_RS22775
   MetaNetX MNXR1869

91. 3-hydroxyacyl-CoA dehydrogenase (3-oxotetradecanoyl-CoA) (HACD6), EC 1.1.1.35
   3-Oxotetradecanoyl-CoA + H+ + NADH <-> (S)-3-Hydroxytetradecanoyl-CoA + NAD+  (cytosol)
   Genes: ((EC2866450_RS22775 or EC2866450_RS13825) and unknown gene) or (EC2866450_RS22775 or EC2866450_RS13825)
   MetaNetX MNXR2905

92. 3-hydroxyacyl-CoA dehydratase (3-hydroxytetradecanoyl-CoA) (ECOAH6), EC 4.2.1.17
   (S)-3-Hydroxytetradecanoyl-CoA <-> H2O + trans-Tetradec-2-enoyl-CoA  (cytosol)
   Genes: EC2866450_RS13825 or EC2866450_RS22775
   MetaNetX MNXR1870

93. 3-hydroxyacyl-CoA dehydrogenase (3-oxohexadecanoyl-CoA) (HACD7), EC 1.1.1.35
   3-oxopalmitoyl-CoA(4-) + H+ + NADH <-> (S)-3-Hydroxyhexadecanoyl-CoA + NAD+  (cytosol)
   Genes: (unknown gene and (EC2866450_RS13825 or EC2866450_RS22775)) or (EC2866450_RS13825 or EC2866450_RS22775)
   MetaNetX MNXR2906

94. 3-hydroxyacyl-CoA dehydratase (3-hydroxyhexadecanoyl-CoA) (ECOAH7), EC 4.2.1.17
   (S)-3-Hydroxyhexadecanoyl-CoA <-> H2O + trans-Hexadec-2-enoyl-CoA  (cytosol)
   Genes: EC2866450_RS13825 or EC2866450_RS22775
   MetaNetX MNXR1871

95. 3-hydroxyadipyl-CoA dehydrogenase (NADH) (HADPCOADH3), EC 1.1.1.35
   (3S)-3-Hydroxyadipyl-CoA + NAD+ -> H+ + NADH + 3-Oxoadipyl-CoA  (cytosol)
   Genes: (unknown gene and (EC2866450_RS13825 or EC2866450_RS22775)) or (EC2866450_RS13825 or EC2866450_RS22775)
   MetaNetX MNXR60328

96. beta-ketoacyl-ACP synthase (KAS14), EC 2.3.1.41
   Acetyl-ACP + H+ + Malonyl-[acyl-carrier protein] -> acyl carrier protein + Acetoacetyl-ACP + CO2  (cytosol)
   Genes: (EC2866450_RS06915 and EC2866450_RS06935) or EC2866450_RS13730
   MetaNetX MNXR83172

97. 3-oxoacyl-[acyl-carrier-protein] reductase (n-C4:0) (3OAR40), EC 1.1.1.100
   Acetoacetyl-ACP + H+ + NADPH <-> (3R)-3-Hydroxyacyl-[acyl-carrier protein] + NADP+  (cytosol)
   Genes: EC2866450_RS06925 or EC2866450_RS24840
   MetaNetX MNXR74285

98. 3-hydroxyacyl-[acyl-carrier-protein] dehydratase (n-C4:0) (3HAD40), EC 4.2.1.59
   (3R)-3-Hydroxyacyl-[acyl-carrier protein] -> But-2-enoyl-[acyl-carrier protein] + H2O  (cytosol)
   MetaNetX MNXR71008

99. enoyl-[acyl-carrier-protein] reductase (NADH) (n-C4:0) (EAR40x), EC 1.3.1.9
   But-2-enoyl-[acyl-carrier protein] + H+ + NADH -> Butyryl-ACP (n-C4:0ACP) + NAD+  (cytosol)
   Genes: EC2866450_RS08080

100. 3-oxoacyl-[acyl-carrier-protein] synthase (n-C6:0) (3OAS60), EC 2.3.1.41
   Butyryl-ACP (n-C4:0ACP) + H+ + Malonyl-[acyl-carrier protein] -> 3-Oxohexanoyl-[acyl-carrier protein] + acyl carrier protein + CO2  (cytosol)
   Genes: (EC2866450_RS06935 and EC2866450_RS06915) or EC2866450_RS13730
   MetaNetX MNXR81385

101. 3-oxoacyl-[acyl-carrier-protein] reductase (n-C6:0) (3OAR60), EC 1.1.1.100
   3-Oxohexanoyl-[acyl-carrier protein] + H+ + NADPH <-> (R)-3-Hydroxyhexanoyl-[acyl-carrier protein] + NADP+  (cytosol)
   Genes: EC2866450_RS06925 or EC2866450_RS24840
   MetaNetX MNXR68190

102. 3-hydroxyacyl-[acyl-carrier-protein] dehydratase (n-C6:0) (3HAD60), EC 4.2.1.59
   (R)-3-Hydroxyhexanoyl-[acyl-carrier protein] -> H2O + trans-Hex-2-enoyl-[acyl-carrier protein]  (cytosol)
   MetaNetX MNXR68177

103. enoyl-[acyl-carrier-protein] reductase (NADH) (n-C6:0) (EAR60x), EC 1.3.1.9
   H+ + NADH + trans-Hex-2-enoyl-[acyl-carrier protein] -> Hexanoyl-ACP (n-C6:0ACP) + NAD+  (cytosol)
   Genes: EC2866450_RS08080
   MetaNetX MNXR68780

104. 3-oxoacyl-[acyl-carrier-protein] synthase (n-C8:0) (3OAS80), EC 2.3.1.41
   H+ + Hexanoyl-ACP (n-C6:0ACP) + Malonyl-[acyl-carrier protein] -> 3-Oxooctanoyl-[acyl-carrier protein] + acyl carrier protein + CO2  (cytosol)
   Genes: (EC2866450_RS06915 and EC2866450_RS06935) or EC2866450_RS13730
   MetaNetX MNXR81386

105. 3-oxoacyl-[acyl-carrier-protein] reductase (n-C8:0) (3OAR80), EC 1.1.1.100
   3-Oxooctanoyl-[acyl-carrier protein] + H+ + NADPH <-> (R)-3-Hydroxyoctanoyl-[acyl-carrier protein] + NADP+  (cytosol)
   Genes: EC2866450_RS24840 or EC2866450_RS06925
   MetaNetX MNXR68191

106. 3-hydroxyacyl-[acyl-carrier-protein] dehydratase (n-C8:0) (3HAD80), EC 4.2.1.59
   (R)-3-Hydroxyoctanoyl-[acyl-carrier protein] -> H2O + trans-Oct-2-enoyl-[acyl-carrier protein]  (cytosol)
   MetaNetX MNXR68178

107. enoyl-[acyl-carrier-protein] reductase (NADH) (n-C8:0) (EAR80x), EC 1.3.1.9
   H+ + NADH + trans-Oct-2-enoyl-[acyl-carrier protein] -> NAD+ + Octanoyl-ACP (n-C8:0ACP)  (cytosol)
   Genes: EC2866450_RS08080
   MetaNetX MNXR68782

108. 3-oxoacyl-[acyl-carrier-protein] synthase (n-C10:0) (3OAS100), EC 2.3.1.41
   H+ + Malonyl-[acyl-carrier protein] + Octanoyl-ACP (n-C8:0ACP) -> 3-Oxodecanoyl-[acyl-carrier protein] + acyl carrier protein + CO2  (cytosol)
   Genes: (EC2866450_RS06915 and EC2866450_RS06935) or EC2866450_RS13730
   MetaNetX MNXR81380

109. 3-oxoacyl-[acyl-carrier-protein] reductase (n-C10:0) (3OAR100), EC 1.1.1.100
   3-Oxodecanoyl-[acyl-carrier protein] + H+ + NADPH <-> (R)-3-Hydroxydecanoyl-[acyl-carrier protein] + NADP+  (cytosol)
   Genes: EC2866450_RS06925 or EC2866450_RS24840
   MetaNetX MNXR68183

110. 3-hydroxyacyl-[acyl-carrier-protein] dehydratase (n-C10:0) (3HAD100), EC 4.2.1.59
   (R)-3-Hydroxydecanoyl-[acyl-carrier protein] -> H2O + trans-Dec-2-enoyl-[acyl-carrier protein]  (cytosol)
   MetaNetX MNXR68167

111. enoyl-[acyl-carrier-protein] reductase (NADH) (n-C10:0) (EAR100x), EC 1.3.1.9
   H+ + NADH + trans-Dec-2-enoyl-[acyl-carrier protein] -> Decanoyl-ACP (n-C10:0ACP) + NAD+  (cytosol)
   Genes: EC2866450_RS08080
   MetaNetX MNXR68768

112. 3-oxoacyl-[acyl-carrier-protein] synthase (n-C12:0) (3OAS120), EC 2.3.1.41
   Decanoyl-ACP (n-C10:0ACP) + H+ + Malonyl-[acyl-carrier protein] -> 3-Oxododecanoyl-[acyl-carrier protein] + acyl carrier protein + CO2  (cytosol)
   Genes: (EC2866450_RS06915 and EC2866450_RS06935) or EC2866450_RS13730
   MetaNetX MNXR81381

113. 3-oxoacyl-[acyl-carrier-protein] reductase (n-C12:0) (3OAR120), EC 1.1.1.100
   3-Oxododecanoyl-[acyl-carrier protein] + H+ + NADPH <-> (R)-3-Hydroxydodecanoyl-[acyl-carrier protein] + NADP+  (cytosol)
   Genes: EC2866450_RS06925 or EC2866450_RS24840
   MetaNetX MNXR68184

114. 3-hydroxyacyl-[acyl-carrier-protein] dehydratase (n-C12:0) (3HAD120), EC 4.2.1.59
   (R)-3-Hydroxydodecanoyl-[acyl-carrier protein] -> H2O + trans-Dodec-2-enoyl-[acyl-carrier protein]  (cytosol)
   MetaNetX MNXR68168

115. enoyl-[acyl-carrier-protein] reductase (NADH) (n-C12:0) (EAR120x), EC 1.3.1.9
   H+ + NADH + trans-Dodec-2-enoyl-[acyl-carrier protein] -> Dodecanoyl-ACP (n-C12:0ACP) + NAD+  (cytosol)
   Genes: EC2866450_RS08080
   MetaNetX MNXR68770

116. 3-oxoacyl-[acyl-carrier-protein] synthase (n-C14:0) (3OAS140), EC 2.3.1.41
   Dodecanoyl-ACP (n-C12:0ACP) + H+ + Malonyl-[acyl-carrier protein] -> 3-Oxotetradecanoyl-[acyl-carrier protein] + acyl carrier protein + CO2  (cytosol)
   Genes: (EC2866450_RS06915 and EC2866450_RS06935) or EC2866450_RS13730
   MetaNetX MNXR81382

117. 3-oxoacyl-[acyl-carrier-protein] reductase (n-C14:0) (3OAR140), EC 1.1.1.100
   3-Oxotetradecanoyl-[acyl-carrier protein] + H+ + NADPH <-> (R)-3-Hydroxytetradecanoyl-[acyl-carrier protein] + NADP+  (cytosol)
   Genes: EC2866450_RS24840 or EC2866450_RS06925
   MetaNetX MNXR68185

118. 3-hydroxyacyl-[acyl-carrier-protein] dehydratase (n-C14:0) (3HAD140), EC 4.2.1.59
   (R)-3-Hydroxytetradecanoyl-[acyl-carrier protein] -> H2O + trans-Tetradec-2-enoyl-[acyl-carrier protein]  (cytosol)
   MetaNetX MNXR68170

119. enoyl-[acyl-carrier-protein] reductase (NADH) (n-C14:0) (EAR140x), EC 1.3.1.9
   H+ + NADH + trans-Tetradec-2-enoyl-[acyl-carrier protein] -> Myristoyl-ACP (n-C14:0ACP) + NAD+  (cytosol)
   Genes: EC2866450_RS08080
   MetaNetX MNXR68773

120. 3-oxoacyl-[acyl-carrier-protein] synthase (n-C16:0) (3OAS160), EC 2.3.1.41
   H+ + Malonyl-[acyl-carrier protein] + Myristoyl-ACP (n-C14:0ACP) -> 3-Oxohexadecanoyl-[acyl-carrier protein] + acyl carrier protein + CO2  (cytosol)
   Genes: (EC2866450_RS06915 and EC2866450_RS06935) or EC2866450_RS13730
   MetaNetX MNXR81383

121. 3-oxoacyl-[acyl-carrier-protein] reductase (n-C16:0) (3OAR160), EC 1.1.1.100
   3-Oxohexadecanoyl-[acyl-carrier protein] + H+ + NADPH <-> R-3-hydroxypalmitoyl-[acyl-carrier protein] + NADP+  (cytosol)
   Genes: EC2866450_RS24840 or EC2866450_RS06925
   MetaNetX MNXR68186

122. 3-hydroxyacyl-[acyl-carrier-protein] dehydratase (n-C16:0) (3HAD160), EC 4.2.1.59
   R-3-hydroxypalmitoyl-[acyl-carrier protein] -> H2O + trans-Hexadec-2-enoyl-[acyl-carrier protein]  (cytosol)
   MetaNetX MNXR68172

123. enoyl-[acyl-carrier-protein] reductase (NADH) (n-C16:0) (EAR160x), EC 1.3.1.9
   H+ + NADH + trans-Hexadec-2-enoyl-[acyl-carrier protein] -> NAD+ + Palmitoyl-ACP (n-C16:0ACP)  (cytosol)
   Genes: EC2866450_RS08080
   MetaNetX MNXR74372

124. 3-oxoacyl-[acyl-carrier-protein] synthase (n-C18:0) (3OAS180), EC 2.3.1.41
   H+ + Malonyl-[acyl-carrier protein] + Palmitoyl-ACP (n-C16:0ACP) -> 3-Oxooctadecanoyl-[acyl-carrier protein] + acyl carrier protein + CO2  (cytosol)
   Genes: EC2866450_RS06915 and EC2866450_RS06935
   MetaNetX MNXR79893

125. 3-oxoacyl-[acyl-carrier-protein] reductase (n-C18:0) (3OAR180), EC 1.1.1.100
   3-Oxooctadecanoyl-[acyl-carrier protein] + H+ + NADPH <-> (R)-3-Hydroxyoctadecanoyl-[acyl-carrier protein] + NADP+  (cytosol)
   Genes: EC2866450_RS24840 or EC2866450_RS06925
   MetaNetX MNXR27735

126. 3-hydroxyacyl-[acyl-carrier-protein] dehydratase (n-C18:0) (3HAD180), EC 4.2.1.59
   (R)-3-Hydroxyoctadecanoyl-[acyl-carrier protein] -> H2O + trans-octadec-2-enoyl-[acyl-carrier protein]  (cytosol)
   MetaNetX MNXR27736

127. enoyl-[acyl-carrier-protein] reductase (NADH) (n-C18:0) (EAR180x), EC 1.3.1.9
   H+ + NADH + trans-octadec-2-enoyl-[acyl-carrier protein] -> NAD+ + Octadecanoyl-ACP (n-C18:0ACP)  (cytosol)
   Genes: EC2866450_RS08080
   MetaNetX MNXR27738

128. Palmitoyl Coenzyme A Hydrolase (RE0578C)
   docosanoylcoa + H2O <-> CoA + Behenic acid + H+  (cytosol)
   Genes: EC2866450_RS12915 or EC2866450_RS02680
   MetaNetX MNXR103463

129. Palmitoyl Coenzyme A Hydrolase (RE0579C), EC 3.1.2.2
   H2O + tetracosanoyl-CoA (n-C24:0CoA) <-> CoA + H+ + lignocerate  (cytosol)
   Genes: EC2866450_RS12915 or EC2866450_RS02680

130. RE3237 (RE3237C)
   H2O + nervonyl coenzyme A <-> CoA + H+ + nervonate  (cytosol)
   Genes: EC2866450_RS12915 or EC2866450_RS02680
   MetaNetX MNXR103843

131. RE3238 (RE3238C)
   11-cis-eicosenoyl-CoA + H2O <-> Eicosenoic acid + CoA + H+  (cytosol)
   Genes: EC2866450_RS02680 or EC2866450_RS12915
   MetaNetX MNXR103844

132. RE3239 (RE3239C)
   cis-13-docosenoyl-CoA + H2O <-> CoA + docosenoic acid (C22:1) + H+  (cytosol)
   Genes: EC2866450_RS02680 or EC2866450_RS12915
   MetaNetX MNXR103845